Cardiolipin Biosynthesis CL(16:0/16:1(9Z)/18:1(11Z)/20:0) (SMP0098351, PW099374)

Organism: Drosophila melanogaster
Category: Metabolic

Summary:
Cardiolipin (CL) is an important component of the inner mitochondrial membrane where it constitutes about 20% of the total lipid composition. It is essential for the optimal function of numerous enzymes that are involved in mitochondrial energy metabolism (Wikipedia). Cardiolipin biosynthesis occurs mainly in the mitochondria, but there also exists an alternative synthesis route for CDP-diacylglycerol that takes place in the endoplasmic reticulum. This second route may supplement this pathway. All membrane-localized enzymes are coloured dark green in the image. First, dihydroxyacetone phosphate (or glycerone phosphate) from glycolysis is used by the cytosolic enzyme glycerol-3-phosphate dehydrogenase [NAD(+)] to synthesize sn-glycerol 3-phosphate. Second, the mitochondrial outer membrane enzyme glycerol-3-phosphate acyltransferase esterifies an acyl-group to the sn-1 position of sn-glycerol 3-phosphate to form 1-acyl-sn-glycerol 3-phosphate (lysophosphatidic acid or LPA). Third, the enzyme 1-acyl-sn-glycerol-3-phosphate acyltransferase converts LPA into phosphatidic acid (PA or 1,2-diacyl-sn-glycerol 3-phosphate) by esterifying an acyl-group to the sn-2 position of the glycerol backbone. PA is then transferred to the inner mitochondrial membrane to continue cardiolipin synthesis. Fourth, magnesium-dependent phosphatidate cytidylyltransferase catalyzes the conversion of PA into CDP-diacylglycerol. Fifth, CDP-diacylglycerol--glycerol-3-phosphate 3-phosphatidyltransferase synthesizes phosphatidylglycerophosphate (PGP). Sixth, phosphatidylglycerophosphatase and protein-tyrosine phosphatase dephosphorylates PGP to form phosphatidylglycerol (PG). Last, cardiolipin synthase catalyzes the synthesis of cardiolipin by transferring a phosphatidyl group from a second CDP-diacylglycerol to PG. It requires a divalent metal cation cofactor.

Steps:
1. NADH + Dihydroxyacetone phosphate + Hydrogen Ion => NAD + Glycerol 3-phosphate; catalysed by Glycerol-3-phosphate dehydrogenase [NAD(+)], cytoplasmic (Gpdh)
2. Palmityl-CoA + Glycerol 3-phosphate => Coenzyme A + LPA(16:0/0:0); catalysed by BcDNA.GH07066 (mino)
3. LPA(16:0/0:0) + Palmitoleyl-CoA => Coenzyme A + PA(16:0/16:1(9Z)); catalysed by 1-acyl-sn-glycerol-3-phosphate acyltransferase (Agpat1)
4. Transport: PA(16:0/16:1(9Z)) [Mitochondrial Outer Membrane] => PA(16:0/16:1(9Z)) [Mitochondrial Inner Membrane]
5. Cytidine triphosphate + PA(16:0/16:1(9Z)) => CDP-DG(16:0/16:1(9Z)) + Pyrophosphate; catalysed by Phosphatidate cytidylyltransferase (CdsA-RA); EC 2.7.7.41
6. CDP-DG(16:0/16:1(9Z)) + Glycerol 3-phosphate => PGP(16:0/16:1(9Z)) + Cytidine monophosphate; catalysed by CDP-diacylglycerol--glycerol-3-phosphate 3-phosphatidyltransferase (PL D); EC 2.7.8.5
7. PGP(16:0/16:1(9Z)) + Water => PG(16:0/16:1(9Z)) + Phosphate; catalysed by Phosphatidylglycerophosphatase and protein-tyrosine phosphatase 1 (PTPMT1)
8. PG(16:0/16:1(9Z)) + CDP-DG(18:1(11Z)/20:0) => Cytidine monophosphate + CL(16:0/16:1(9Z)/18:1(11Z)/20:0); catalysed by Probable cardiolipin synthase (CMP-forming) (CLS)

Linked pathways:
Glycolysis via Dihydroxyacetone phosphate

Proteins:
Phosphatidate cytidylyltransferase (CdsA-RA, B6IDT4); BcDNA.GH07066 (mino, Q9Y137); 1-acyl-sn-glycerol-3-phosphate acyltransferase (Agpat1, Q9VYJ4); Glycerol-3-phosphate dehydrogenase [NAD(+)], cytoplasmic (Gpdh, Q9VML0); CDP-diacylglycerol--glycerol-3-phosphate 3-phosphatidyltransferase (PL D, Q9VE36); Phosphatidylglycerophosphatase and protein-tyrosine phosphatase 1 (PTPMT1, Q9VCI6); Probable cardiolipin synthase (CMP-forming) (CLS, Q9VBN4)

Metabolites:
CDP-DG(16:0/16:1(9Z)); CDP-DG(18:1(11Z)/20:0); CL(16:0/16:1(9Z)/18:1(11Z)/20:0); Coenzyme A; Cytidine monophosphate; Cytidine triphosphate; Dihydroxyacetone phosphate; Glycerol 3-phosphate; Hydrogen Ion; LPA(16:0/0:0); NAD; NADH; PA(16:0/16:1(9Z)); PG(16:0/16:1(9Z)); PGP(16:0/16:1(9Z)); Palmitoleyl-CoA; Palmityl-CoA; Phosphate; Pyrophosphate; Water